SRR9220622.asm1 (Gibbons-Lab/2021_microbiome_course_data): Transport, extracellular
Organism: an organism or community that the file does not name
66 reactions and 80 genes.
The model file names no subsystems; reactions are grouped by the subsystem or pathway that their identifiers have in BiGG, VMH, KEGG or MetaCyc, so a group may be only a fragment of its pathway.

1. 4 aminobutyrate reversible transport in via proton symport
   4-Aminobutanoate [extracellular space] + H+ [extracellular space] → 4-Aminobutanoate [cytosol] + H+ [cytosol]
   Genes: k141_123_23

2. Acetaldehyde reversible transport
   Acetaldehyde [extracellular space] ⇌ Acetaldehyde [cytosol]
   Genes: none (spontaneous)

3. N-acetyl-D-mannosamine transport via PTS
   N-Acetyl-D-mannosamine [extracellular space] + Phosphoenolpyruvate [cytosol] → N-Acetyl-D-mannosamine 6-phosphate [cytosol] + Pyruvate [cytosol]
   Genes: k141_137_88 or k141_86_2

4. Acetate transporter
   Acetate [extracellular space] → Acetate [cytosol]
   Genes: k141_181_124

5. 2 oxoglutarate reversible transport via symport
   2-Oxoglutarate [extracellular space] + H+ [extracellular space] → 2-Oxoglutarate [cytosol] + H+ [cytosol]
   Genes: k141_411_79 or k141_89_1

6. L alanine reversible transport via proton symport
   L-Alanine [extracellular space] + H+ [extracellular space] → L-Alanine [cytosol] + H+ [cytosol]
   Genes: k141_147_77 or k141_181_121 or k141_549_98

7. Alanine-Sodium symporter
   L-Alanine [extracellular space] + Sodium [extracellular space] → L-Alanine [cytosol] + Sodium [cytosol]
   Genes: k141_147_77 or k141_181_121 or k141_69_7

8. L arganine reversible transport via proton symport
   L-Arginine [extracellular space] + H+ [extracellular space] → L-Arginine [cytosol] + H+ [cytosol]
   Genes: k141_330_15 or k141_549_98 or k141_69_7

9. ARGtiDF
   L-Arginine [extracellular space] ⇌ L-Arginine [cytosol]
   Genes: k141_69_7

10. Benzoate transport (diffusion)
   Benzoate [extracellular space] ⇌ Benzoate [cytosol]
   Genes: none (spontaneous)

11. Choline transport via proton symport
   Choline [extracellular space] + H+ [extracellular space] → Choline [cytosol] + H+ [cytosol]
   Genes: k141_272_9 or k141_411_176 or k141_517_3

12. CO2 transporter via diffusion
   CO2 [extracellular space] ⇌ CO2 [cytosol]
   Genes: k141_122_33 (can also be spontaneous)

13. L cysteine reversible transport via proton symport
   L-Cysteine [extracellular space] + H+ [extracellular space] → L-Cysteine [cytosol] + H+ [cytosol]
   Genes: k141_411_106

14. Cytidine transport in via sodium symport
   Cytidine [extracellular space] + Sodium [extracellular space] → Cytidine [cytosol] + Sodium [cytosol]
   Genes: k141_436_33 or k141_49_29 or k141_549_90

15. Deoxyadenosine transport in via proton symport
   Deoxyadenosine [extracellular space] + H+ [extracellular space] → Deoxyadenosine [cytosol] + H+ [cytosol]
   Genes: k141_247_47 or k141_436_33 or k141_49_29

16. Deoxycytidine transport in via proton symport
   Deoxycytidine [extracellular space] + H+ [extracellular space] → Deoxycytidine [cytosol] + H+ [cytosol]
   Genes: k141_436_33 or k141_49_29 or k141_549_93

17. Deoxyguanosine transport in via proton symport
   Deoxyguanosine [extracellular space] + H+ [extracellular space] → Deoxyguanosine [cytosol] + H+ [cytosol]
   Genes: k141_49_29

18. Deoxyinosine transport in via proton symport
   Deoxyinosine [extracellular space] + H+ [extracellular space] → Deoxyinosine [cytosol] + H+ [cytosol]
   Genes: k141_49_29

19. Deoxyribose transport via ABC system
   ATP [cytosol] + Deoxyribose [extracellular space] + H2O [cytosol] → ADP [cytosol] + Deoxyribose [cytosol] + H+ [cytosol] + Phosphate [cytosol]
   Genes: k141_278_2 and k141_278_3 and k141_278_4 and k141_278_5

20. Deoxyuridine transport in via proton symport
   Deoxyuridine [extracellular space] + H+ [extracellular space] → Deoxyuridine [cytosol] + H+ [cytosol]
   Genes: k141_436_33 or k141_49_29

21. D lactate transport via proton symport
   H+ [extracellular space] + D-Lactate [extracellular space] → H+ [cytosol] + D-Lactate [cytosol]
   Genes: k141_136_12

22. Ethanolamine transport via diffusion  extracellular
   Ethanolamine [extracellular space] ⇌ Ethanolamine [cytosol]
   Genes: k141_137_61

23. Iron  II  transport
   Fe2+ [extracellular space] → Fe2+ [cytosol]
   Genes: k141_139_18 or k141_343_46 or k141_450_29 or k141_460_69

24. Formate transport via diffusion
   Formate [cytosol] → Formate [extracellular space]
   Genes: k141_122_5

25. Fructose transport via PEP:Pyr PTS (f6p generating)
   D-Fructose [extracellular space] + Phosphoenolpyruvate [cytosol] → D-Fructose 6-phosphate [cytosol] + Pyruvate [cytosol]
   Genes: k141_549_87 or (k141_321_64 and k141_411_194) or (k141_321_66 and k141_549_87) or (k141_343_87 and k141_343_88) or (k141_321_63 and k141_411_194 and k141_453_26) or (k141_321_64 and k141_411_194 and k141_453_27) or (k141_321_64 and k141_411_192 and k141_411_194 and k141_453_27)

26. Fumarate transport via proton symport (2 H)
   Fumarate [extracellular space] + 2 H+ [extracellular space] → Fumarate [cytosol] + 2 H+ [cytosol]
   Genes: k141_365_12

27. D-glucose transport in via proton symport
   D-Glucose [extracellular space] + H+ [extracellular space] → D-Glucose [cytosol] + H+ [cytosol]
   Genes: k141_403_64 or k141_484_21

28. L glutamine reversible transport via proton symport
   L-Glutamine [extracellular space] + H+ [extracellular space] → L-Glutamine [cytosol] + H+ [cytosol]
   Genes: k141_549_98

29. Glyceraldehyde facilitated diffusion
   D-Glyceraldehyde [extracellular space] ⇌ D-Glyceraldehyde [cytosol]
   Genes: k141_122_33 or k141_343_59

30. Glycolate transport via proton symport, reversible
   Glycolate [extracellular space] + H+ [extracellular space] → Glycolate [cytosol] + H+ [cytosol]
   Genes: k141_136_12 or k141_172_71

31. Glycerol transport via channel
   Glycerol [cytosol] ⇌ Glycerol [extracellular space]
   Genes: k141_122_33 or k141_343_59

32. Glycine reversible transport via proton symport
   Glycine [extracellular space] + H+ [extracellular space] → Glycine [cytosol] + H+ [cytosol]
   Genes: k141_139_38 or k141_147_77 or k141_181_121 or k141_549_98

33. Glycine transport via sodium symport
   Glycine [extracellular space] + Sodium [extracellular space] → Glycine [cytosol] + Sodium [cytosol]
   Genes: k141_181_121

34. Guanosine transport in via proton symport
   Guanosine [extracellular space] + H+ [extracellular space] → Guanosine [cytosol] + H+ [cytosol]
   Genes: k141_247_47

35. Guanine transport
   Guanine [extracellular space] ⇌ Guanine [cytosol]
   Genes: k141_69_20

36. Guanine reversible transport via proton symport
   Guanine [extracellular space] + H+ [extracellular space] → Guanine [cytosol] + H+ [cytosol]
   Genes: k141_424_33 or k141_484_38

37. H2O transport via diffusion
   H2O [extracellular space] ⇌ H2O [cytosol]
   Genes: k141_122_33 or k141_343_59 or k141_484_21 (can also be spontaneous)

38. Hypoxanthine reversible transport via proton symport
   H+ [extracellular space] + Hypoxanthine [extracellular space] → H+ [cytosol] + Hypoxanthine [cytosol]
   Genes: k141_424_33 or k141_484_38

39. L lysine reversible transport via proton symport
   H+ [extracellular space] + L-Lysine [extracellular space] → H+ [cytosol] + L-Lysine [cytosol]
   Genes: k141_549_98

40. LYStiDF
   L-Lysine [extracellular space] ⇌ L-Lysine [cytosol]
   Genes: k141_549_98 or k141_69_7

41. L lactate reversible transport via proton symport
   H+ [extracellular space] + L-Lactate [extracellular space] → H+ [cytosol] + L-Lactate [cytosol]
   Genes: k141_136_12 or k141_172_71 or k141_276_4

42. Maltotetraose transport via ABC system, EC 3.6.3
   ATP [cytosol] + H2O [cytosol] + Maltotetraose [extracellular space] → ADP [cytosol] + H+ [cytosol] + Maltotetraose [cytosol] + Phosphate [cytosol]
   Genes: k141_290_10 and k141_290_11 and k141_290_9

43. Maltose transport in via proton symport
   H+ [extracellular space] + Maltose [extracellular space] → H+ [cytosol] + Maltose [cytosol]
   Genes: k141_181_161

44. Malate transport via proton symport (2 H)
   2 H+ [extracellular space] + L-Malate [extracellular space] → 2 H+ [cytosol] + L-Malate [cytosol]
   Genes: k141_365_12

45. D mannose transport in via proton symport
   H+ [extracellular space] + D-Mannose [extracellular space] → H+ [cytosol] + D-Mannose [cytosol]
   Genes: k141_156_17 or k141_181_161

46. Sodium transport (uniport)
   Sodium [extracellular space] → Sodium [cytosol]
   Genes: k141_449_58 or k141_484_21

47. Sodium proton antiporter  HNA is 11
   H+ [extracellular space] + Sodium [cytosol] → H+ [cytosol] + Sodium [extracellular space]
   Genes: k141_181_133 or k141_181_66 or k141_194_1 or k141_449_58 or k141_50_30 or k141_50_58 or k141_69_15

48. Ammonia reversible transport
   Ammonium [extracellular space] ⇌ Ammonium [cytosol]
   Genes: k141_343_59 or k141_69_41

49. Nmntp
   H+ [extracellular space] + NMN [extracellular space] → H+ [cytosol] + NMN [cytosol]
   Genes: k141_247_18

50. Phosphate reversible transport via symport
   H+ [extracellular space] + Phosphate [extracellular space] → H+ [cytosol] + Phosphate [cytosol]
   Genes: k141_264_49 or k141_67_77

51. Pantothenate reversible transport via proton symport
   H+ [extracellular space] + (R)-Pantothenate [extracellular space] → H+ [cytosol] + (R)-Pantothenate [cytosol]
   Genes: k141_449_57

52. L proline reversible transport via proton symport
   H+ [extracellular space] + L-Proline [extracellular space] → H+ [cytosol] + L-Proline [cytosol]
   Genes: k141_311_29 or k141_365_17 or k141_380_35 or k141_449_11 or k141_518_138

53. Na+/Proline-L symporter
   Sodium [extracellular space] + L-Proline [extracellular space] → Sodium [cytosol] + L-Proline [cytosol]
   Genes: k141_518_138

54. Pyruvate transport in via proton symport
   H+ [extracellular space] + Pyruvate [extracellular space] → H+ [cytosol] + Pyruvate [cytosol]
   Genes: k141_264_49

55. Spermidine transport in via proton antiport
   H+ [extracellular space] + Spermidine [cytosol] → H+ [cytosol] + Spermidine [extracellular space]
   Genes: k141_48_45

56. Succinate transport via proton symport
   H+ [extracellular space] + Succinate [extracellular space] → H+ [cytosol] + Succinate [cytosol]
   Genes: k141_147_4 or k141_365_12 or k141_411_79

57. Thymidine transport in via sodium symport
   Sodium [extracellular space] + Thymidine [extracellular space] → Sodium [cytosol] + Thymidine [cytosol]
   Genes: k141_436_33 or k141_49_29 or k141_549_90

58. Thymine reversible transport via facilated diffusion
   Thymine [extracellular space] ⇌ Thymine [cytosol]
   Genes: k141_69_20

59. Uracil transport via facilated diffusion
   Uracil [extracellular space] ⇌ Uracil [cytosol]
   Genes: k141_137_13 or k141_69_20

60. Urea transport via facilitate diffusion
   Urea [extracellular space] ⇌ Urea [cytosol]
   Genes: k141_122_33 or k141_343_59 or k141_484_21

61. Uridine transport in via proton symport
   H+ [extracellular space] + Uridine [extracellular space] → H+ [cytosol] + Uridine [cytosol]
   Genes: k141_436_33 or k141_49_29 or k141_549_93

62. Xanthosine transport in via proton symport
   H+ [extracellular space] + Xanthosine [extracellular space] → H+ [cytosol] + Xanthosine [cytosol]
   Genes: k141_247_47

63. D xylose reversible transport
   D-Xylose [extracellular space] ⇌ D-Xylose [cytosol]
   Genes: k141_172_131 or (k141_411_192 and k141_411_194 and k141_453_28)

64. Ornithine transport via diffusion
   Ornithine [extracellular space] ⇌ Ornithine [cytosol]
   Genes: k141_69_7

65. Putrescine/ornithine antiporter
   Ornithine [cytosol] + Putrescine [extracellular space] ⇌ Ornithine [extracellular space] + Putrescine [cytosol]
   Genes: k141_247_87

66. Orntithine reversible transport in via proton symport
   H+ [extracellular space] + Ornithine [extracellular space] → H+ [cytosol] + Ornithine [cytosol]
   Genes: k141_549_98

Genes: k141_123_23, k141_137_88, k141_86_2, k141_181_124, k141_411_79, k141_89_1, k141_147_77, k141_181_121, k141_549_98, k141_69_7, k141_330_15, k141_272_9, k141_411_176, k141_517_3, k141_122_33, k141_411_106, k141_436_33, k141_49_29, k141_549_90, k141_247_47, k141_549_93, k141_278_2, k141_278_3, k141_278_4, k141_278_5, k141_136_12, k141_137_61, k141_139_18, k141_343_46, k141_450_29, k141_460_69, k141_122_5, k141_549_87, k141_321_64, k141_411_194, k141_321_66, k141_343_87, k141_343_88, k141_321_63, k141_453_26, k141_453_27, k141_411_192, k141_365_12, k141_403_64, k141_484_21, k141_343_59, k141_172_71, k141_139_38, k141_69_20, k141_424_33, k141_484_38, k141_276_4, k141_290_10, k141_290_11, k141_290_9, k141_181_161, k141_156_17, k141_449_58, k141_181_133, k141_181_66, k141_194_1, k141_50_30, k141_50_58, k141_69_15, k141_69_41, k141_247_18, k141_264_49, k141_67_77, k141_449_57, k141_311_29, k141_365_17, k141_380_35, k141_449_11, k141_518_138, k141_247_87, k141_48_45, k141_147_4, k141_137_13, k141_172_131, k141_453_28